Aminobenzoate degradation in Borreliella bavariensis
Subsystem of 664662.50 (emmamglass/Bacterial_Pathogens_GENRE_Database), a genome-scale metabolic model of Borreliella bavariensis. It holds 3 reactions and 3 genes.
The model file names no subsystems; reactions are grouped by the subsystem or pathway that their identifiers have in BiGG, VMH, KEGG or MetaCyc, so a group may be only a fragment of its pathway.
Gene identifiers with a prefix, such as lagg:B0E33_10030, appear to be sequence matches in KEGG and can belong to other species.

1. Acylamide aminohydrolase (rxn03869_c), EC 3.5.1.4
   Benzamide + H2O -> Benzoate + NH3  (cytosol)
   Genes: lagg:B0E33_10030

2. Benzoyl phosphate phosphohydrolase (rxn01034_c), EC 3.6.1.7
   Benzoyl phosphate + H2O -> Phosphate + H+ + Benzoate  (cytosol)
   Genes: bga:BGB01

3. vanillin:NAD oxidoreductase (rxn03969_c), EC 1.2.1.67
   Vanillin + H2O + NAD <-> Vanillate + NADH + 2 H+  (cytosol)
   Genes: pstg:E8M01_18255